One subsystem of AGORA2 Escherichia coli TW10246, a genome-scale metabolic model of Escherichia coli TW10246, version 2.01: 9 reactions and 8 genes.

reaction | equation | compartment | EC | gene rule | PMID
Ferrochelatase, Cytosol | Fe2+ + Protoporphyrin => 2 H+ + Protoheme | cytosol | - | ECTW10246_RS20155 | -
Heme O synthase | Farnesyl diphosphate + H2O + Protoheme => Heme O + Diphosphate | cytosol | 2.5.1.- | ECTW10246_RS20390 | -
glutamate-1-semialdehyde aminotransferase | L-Glutamate 1-semialdehyde <=> 5-Amino-4-oxopentanoate | cytosol | 5.4.3.8 | ECTW10246_RS21895 | -
Porphobilinogen Synthase | 2 5-Amino-4-oxopentanoate => 2 H2O + H+ + Porphobilinogen | cytosol | 4.2.1.24 | ECTW10246_RS20675 | -
Hydroxymethylbilane Synthase | H2O + 4 Porphobilinogen => Hydroxymethylbilane + 4 Ammonium | cytosol | 2.5.1.61, 4.3.1.8 | ECTW10246_RS24590 | -
Uroporphyrinogen-Iii Synthase | Hydroxymethylbilane => H2O + Uroporphyrinogen III | cytosol | 4.2.1.75 | ECTW10246_RS24585 | -
Uroporphyrinogen Decarboxylase (Uroporphyrinogen Iii) | 4 H+ + Uroporphyrinogen III => 4 CO2 + Coproporphyrinogen III | cytosol | 4.1.1.37 | ECTW10246_RS24930 | -
Coproporphyrinogen Oxidase (O2 Required) | Coproporphyrinogen III + 2 H+ + O2 => 2 CO2 + 2 H2O + Protoporphyrinogen IX | cytosol | 1.3.3.3 | ECTW10246_RS08230 | -
uroporphyrinogen decarboxylase (uroporphyrinogen I) | UroporphyrinogenI + 4 H+ => 4 CO2 + Coproporphyrinogen I | cytosol | 4.1.1.37 | ECTW10246_RS24930 | -

Subsystem: Heme synthesis